FATTY ACID METABOLISM in an organism or community that the file does not name (part 1 of 6)
Subsystem of OCT_reduced_model_CF_WT_P2_Bio141 (LewisLabUCSD/iCHO3K), a genome-scale metabolic model of an organism or community that the file does not name. It holds 1100 reactions and 116 genes.

reaction | equation | compartment | EC | gene rule | PMID
3HAD100m: 3-hydroxyacyl-CoA dehydratase (n-C10:0) | (s)-3-hydroxydecanoyl-coa <-> h2o + trans-dec-2-enoyl-coa | mitochondrion | - | Ehhadh or Echs1 | -
3HAD102n3m: 3-hydroxyacyl-CoA dehydratase (n-3,C10:2) | h2o + 2-trans-7-cis-decadienoyl-coa <-> (S)-3-hydroxy-(7Z)-decanoyl-CoA | mitochondrion | - | Hadha | -
3HDH102n3m: 3-hydroxyacyl-CoA dehydrogenase (n-3,C10:2) | NAD+ + (S)-3-hydroxy-(7Z)-decanoyl-CoA -> H+ + NADH + (S)-3-oxo-(7Z)-decanoyl-CoA | mitochondrion | - | Hadha | -
ACACT102n3m: acetyl-CoA C-acyltransferase (n-3,C10:2) | CoA + (S)-3-oxo-(7Z)-decanoyl-CoA -> acetyl-coa + 5-octenoyl coenzyme a | mitochondrion | - | Acaa2 or Hadhb | -
ACACT141n7m: acetyl-CoA C-acyltransferase (n-7,C14:1) | CoA + 3-oxomyrist-7-enoyl coenzyme a <-> acetyl-coa + (5z)-dodecenoyl-coa | mitochondrion | - | Acaa2 or Hadhb | -
ACACT161n9m: acetyl-CoA C-acyltransferase (n-9,C18:1) | CoA + 3-ketopalmitoleoyl-CoA <-> acetyl-coa + cis-7-tetradecenoyl-CoA | mitochondrion | - | Acaa2 or Hadhb | -
HMR_3455: Acetyl Coenzyme A C-Acyltransferase | acetyl-coa + 4z,7z,10z-hexadecatrienoyl coenzyme a <-> CoA + 3-oxo-(6Z,9Z,12Z,15Z)-ocatadecatetraenoyl-CoA | mitochondrion | - | Acaa2 | -
ACACT183n6m: acetyl-CoA C-acyltransferase (n-6,C18:3) | CoA + 3-oxo-(6Z,9Z,12Z,15Z)-ocatadecatetraenoyl-CoA -> acetyl-coa + 4z,7z,10z-hexadecatrienoyl coenzyme a | mitochondrion | - | Acaa2 or Hadhb | -
ACOAD163n6m: acyl-CoA dehydrogenase (n-6,C16:3) | FAD + 4z,7z,10z-hexadecatrienoyl coenzyme a -> FADH2 + (2Z,4Z,7Z,10Z)-hexadecatetraenoyl-CoA | mitochondrion | - | Acadl or Acadvl or Acad9 | -
DECR163n6m: 2,4 Dienoyl-CoA reductase (n-6,C16:3) | H+ + NADPH + (2Z,4Z,7Z,10Z)-hexadecatetraenoyl-CoA <-> NADP+ + 3z,7z,10z-hexadecatrienoyl coenzyme a | mitochondrion | - | Decr1 | -
DDCI163n6m: Dodecenoyl-CoA isomerase (n-6,C16:3) | trans,cis,cis-2,7,10-hexadecatrienoyl-coa <-> 3z,7z,10z-hexadecatrienoyl coenzyme a | mitochondrion | - | Eci2 or Eci1 | -
HMR_3457: 2, 4-Dienoyl Coenzyme A Reductase (NADPH) | H+ + NADPH + (2E,4Z,7Z,10Z)-hexadecatetraenoyl-CoA <-> NADP+ + 3z,7z,10z-hexadecatrienoyl coenzyme a | mitochondrion | - | Decr1 or Decr2 | -
FAOXC164GC163m: Fatty Acid Beta Oxidation (C16:4->C16:3), Mitochondrial | H+ + NADPH + (2Z,4Z,7Z,10Z)-hexadecatetraenoyl-CoA -> NADP+ + 3,7,10-hexadecatrienoyl coenzyme a | mitochondrion | - | Decr1 | -
FAOXC163Gm: Isomerization (C16:3), Mitochondrial | 3,7,10-hexadecatrienoyl coenzyme a -> 2,7,10-hexadecatrienoyl coenzyme a | mitochondrion | - | Eci1 | -
FAOXC163GC142m: Fatty Acid Beta Oxidation (C16:3->C14:2), Mitochondrial | h2o + CoA + NAD+ + 2,7,10-hexadecatrienoyl coenzyme a -> acetyl-coa + H+ + NADH + cis,cis-myristo-5,8-dienoyl coenzyme a | mitochondrion | - | Hadha and Hadhb | -
RE3006M: Acetyl Coenzyme A C-Acyltransferase | CoA + 3-oxo-cis-8-tetradecenoyl coenzyme a <-> acetyl-coa + cis-6-dodecenoyl coenzyme a | mitochondrion | - | Acaa2 or Hadhb or Scp2 | -
RE3624M: Acyl Coenzyme A Oxidase | o2 + cis-6-dodecenoyl coenzyme a -> hydrogen peroxide + (2-trans,6-cis)-dodeca-2,6-dienoyl-CoA | mitochondrion | - | Acox1 | -
DDCI142n6m: Dodecenoyl-CoA isomerase (n-6,C14:2) | (2-trans,6-cis)-dodeca-2,6-dienoyl-CoA <-> cis,cis-3,6-dodecadienoyl coenzyme a | mitochondrion | - | Eci2 or Eci1 | -
FAOXC122m: Isomerization (C12:2), Mitochondrial | cis,cis-3,6-dodecadienoyl coenzyme a -> 2,6-dodecadienoyl coenzyme a | mitochondrion | - | Eci1 | -
FAOXC122C101m: Fatty Acid Beta Oxidation (C12:2->C10:1), Mitochondrial | h2o + CoA + NAD+ + 2,6-dodecadienoyl coenzyme a -> acetyl-coa + H+ + NADH + 4-cis-decenoyl-coa (c10:1 fatty acyl-coa, derived from c18:2) | mitochondrion | - | (Echs1 or Hadh) and Hadha and (Acaa2 or Hadhb) | -
RE3189M: Acetyl Coenzyme A C-Acyltransferase | CoA + 3-oxo-4(r),8-dimethyl-nonanoyl-coa <-> acetyl-coa + 2(r),6-dimethyl-heptanoyl coenzyme a | mitochondrion | - | Acaa2 or Hadhb or Scp2 | -
RE3195M: Alpha-Methylacyl Coenzyme A Racemase | 2(s),6-dimethyl-heptanoyl coenzyme a <-> 2(r),6-dimethyl-heptanoyl coenzyme a | mitochondrion | - | LOC100758278 | -
RE3191M: Acetyl Coenzyme A C-Acyltransferase | CoA + 3-oxo-4-methyl-pentanoyl coenzyme a <-> acetyl-coa + isobutyryl-coa | mitochondrion | - | Acaa2 or Hadhb or Scp2 | -
FAOXC101_4Zm: Beta oxidation of fatty acid | h2o + CoA + NAD+ + NADPH + FAD + 4-cis-decenoyl-coa (c10:1 fatty acyl-coa, derived from c18:2) -> acetyl-coa + NADH + NADP+ + FADH2 + octanoyl-coa (n-c8:0coa) | mitochondrion | - | Acadm or Acadl or (Acadvl and Hadha and Hadhb and Decr1 and Eci1) or LOC100773350 or Eci2 | -
ACOATE80m: mitochondrial acyl-CoA thioesterase (C8:0) | h2o + octanoyl-coa (n-c8:0coa) -> CoA + H+ + octanoate (n-c8:0) | mitochondrion | - | Acot7 or Them4 or Acot13 | -
FACOAL80im: fatty-acid--CoA ligase (n-C8:0), mitochondrial | CoA + atp c10h12n5o13p3 + octanoate (n-c8:0) -> amp c10h12n5o7p + diphosphate + octanoyl-coa (n-c8:0coa) | mitochondrion | - | LOC100767739 or LOC100767354 or Acsm3 or Acsf2 | -
HMR_3149: acyl-CoA dehydrogenase (n-C8:0) | FAD + octanoyl-coa (n-c8:0coa) -> FADH2 + (2e)-octenoyl coenzyme a | mitochondrion | - | Acadm or Acadl | -
r0731: 3-hydroxyacyl-CoA dehydratase (n-C8:0) | h2o + (2e)-octenoyl coenzyme a <-> (s)-3-hydroxyoctanoyl-coa | mitochondrion | - | Hadha | -
r0730: 3-hydroxyacyl-CoA dehydrogenase (n-C8:0) | NAD+ + (s)-3-hydroxyoctanoyl-coa -> H+ + NADH + 3-oxo-octanoyl coenzyme a | mitochondrion | - | Hadha or Ehhadh or Hadh or Hsd17b10 or Hadhb | -
r0732: acetyl-CoA C-acyltransferase (n-C8:0) | CoA + 3-oxo-octanoyl coenzyme a -> acetyl-coa + hexanoyl-coa (n-c6:0coa) | mitochondrion | - | Acaa2 or Hadhb or Scp2 | -
HEXCOAACBP: Transport of Hexanoyl Coenzyme A (N-C6:0CoA) from Mitochondria into Cytosol | hexanoyl-coa (n-c6:0coa) [mitochondrion] -> hexanoyl coenzyme a (n-c6:0coenzyme a) [cytosol] | several | - | Dbi | -
C60CPT1: Production of Hexanoylcarnitine | hexanoyl coenzyme a (n-c6:0coenzyme a) + l-carnitine <-> CoA + hexanoyl carnitine | cytosol | - | Cpt1a or Cpt1b or Cpt1c | -
HMR_3156: acyl-CoA dehydrogenase (n-C6:0) | FAD + hexanoyl-coa (n-c6:0coa) -> FADH2 + trans-hex-2-enoyl-coa | mitochondrion | - | Acads or Acadm or Acadsb or Acadl | -
3HAD60m: 3-hydroxyacyl-CoA dehydratase (n-C6:0) | h2o + trans-hex-2-enoyl-coa <-> (S)-3-Hydroxyhexanoyl-CoA | mitochondrion | - | Hadha | -
r0733: 3-hydroxyacyl-CoA dehydrogenase (n-C6:0) | NAD+ + (S)-3-Hydroxyhexanoyl-CoA -> H+ + NADH + 3-oxohexanoyl-coa | mitochondrion | - | Hadha or Ehhadh or Hadh or Hsd17b10 or Hadhb | -
r0287: acetyl-CoA C-acyltransferase (n-C6:0) | CoA + 3-oxohexanoyl-coa -> acetyl-coa + butanoyl-coa | mitochondrion | - | Acaa2 or Hadhb or Scp2 | -
DDCI81n3m: Dodecenoyl-CoA isomerase (n-3,C8:1) | trans-hex-2-enoyl-coa <-> 3-hexenoyl coenzyme a | mitochondrion | - | Eci2 or Eci1 | -
FAOXC61_3Zm: Beta oxidation of fatty acid | h2o + CoA + NAD+ + 3-hexenoyl coenzyme a -> acetyl-coa + H+ + NADH + butanoyl-coa | mitochondrion | - | (Eci1 or LOC100773350 or Eci2) and Hadha and Hadhb | -
FAOXC101C102m: acyl-CoA dehydrogenase (n-6,C10:1) | FAD + 4-cis-decenoyl-coa (c10:1 fatty acyl-coa, derived from c18:2) -> FADH2 + 2-trans-4-cis-decadienoyl-coa | mitochondrion | - | Acadl or Acadvl or Acad9 | -
FAOXC102C101m: 2,4 Dienoyl-CoA reductase (n-6,C10:1) | H+ + NADPH + 2-trans-4-cis-decadienoyl-coa <-> NADP+ + trans-3-decenoyl-CoA | mitochondrion | - | Decr1 | -
FAOXC101_3Em: Beta oxidation fatty acid | h2o + CoA + NAD+ + trans-3-decenoyl-CoA -> acetyl-coa + H+ + NADH + octanoyl-coa (n-c8:0coa) | mitochondrion | - | (Eci1 or LOC100773350 or Eci2) and Hadha and Hadhb | -
HMR_3296: 2, 4-Dienoyl Coenzyme A Reductase (NADPH) | H+ + NADH + 2-trans-4-cis-decadienoyl-coa -> NAD+ + trans-3-decenoyl-CoA | mitochondrion | - | Decr1 or Decr2 | -
HMR_3288: Dodecenoyl Coenzyme A Isomerase | 2 H+ + FAD + cis,cis-3,6-dodecadienoyl coenzyme a -> FADH2 + (2-trans,6-cis)-dodeca-2,6-dienoyl-CoA | mitochondrion | - | Ech1 or Eci1 or Eci2 | -
RE1520M: 3-hydroxyacyl-CoA dehydratase (n-6,C12:2) | h2o + (2-trans,6-cis)-dodeca-2,6-dienoyl-CoA <-> (3s)-3-hydroxydodec-cis-6-enoyl-coa | mitochondrion | - | Hadha | -
RE1527M: 3-hydroxyacyl-CoA dehydrogenase (n-6,C12:1) | NAD+ + (3s)-3-hydroxydodec-cis-6-enoyl-coa -> H+ + NADH + 3-oxolaur-6-cis-enoyl-coa | mitochondrion | - | Hadha or Hadh | -
ACACT121n6em: acetyl-CoA C-acyltransferase (n-6,C12:1) | CoA + 3-oxolaur-6-cis-enoyl-coa -> acetyl-coa + trans4decenoyl coenzyme a | mitochondrion | - | Acaa2 or Hadhb | -
FAOXTC101TC102m: acyl-CoA dehydrogenase (n-6,C10:1) | FAD + trans4decenoyl coenzyme a -> FADH2 + cis2trans4decadienoyl coenzyme a | mitochondrion | - | Acadm or Acadl or Acadvl or Acad9 | -
3HDH101n6em: 3-hydroxyacyl-CoA dehydrogenase (n-6,C10:1) | H+ + NADH + cis2trans4decadienoyl coenzyme a -> NAD+ + trans-3-decenoyl-CoA | mitochondrion | - | Hadha or Hadh | -
RE1534M: acetyl-CoA C-acyltransferase (n-6,C12:1) | CoA + 3-oxolaur-6-cis-enoyl-coa -> acetyl-coa + 4-cis-decenoyl-coa (c10:1 fatty acyl-coa, derived from c18:2) | mitochondrion | - | Acaa2 or Hadhb | -
FAOXC142_5Z_8Zm: Fatty Acid Beta Oxidation (C14:2->C12:2), Mitochondrial | h2o + CoA + NAD+ + FAD + cis,cis-myristo-5,8-dienoyl coenzyme a -> acetyl-coa + H+ + NADH + FADH2 + cis,cis-3,6-dodecadienoyl coenzyme a | mitochondrion | - | Acadvl and Hadha and Hadhb | -
RE1518M: acyl-CoA dehydrogenase (n-6,C14:2) | FAD + cis,cis-myristo-5,8-dienoyl coenzyme a -> FADH2 + trans-2-cis,cis-5,8-tetradecatrienoyl coenzyme a | mitochondrion | - | Acadm or Acadl | -
RE1521M: 3-hydroxyacyl-CoA dehydratase (n-6,C14:2) | h2o + trans-2-cis,cis-5,8-tetradecatrienoyl coenzyme a <-> 3(s)-hydroxy-5z,8z-tetradecadienoyl coenzyme a | mitochondrion | - | Hadha | -
RE1526M: 3-hydroxyacyl-CoA dehydrogenase (n-6,C14:2) | NAD+ + 3(s)-hydroxy-5z,8z-tetradecadienoyl coenzyme a -> H+ + NADH + 3-oxo-cis,cis-5,8-tetradecadienoyl-coa | mitochondrion | - | Hadha | -
RE1533M: acetyl-CoA C-acyltransferase (n-6,C14:2) | CoA + 3-oxo-cis,cis-5,8-tetradecadienoyl-coa -> acetyl-coa + cis,cis-3,6-dodecadienoyl coenzyme a | mitochondrion | - | Acaa2 or Hadhb | -
RE2999M: Dodecenoyl Coenzyme A Isomerase | trans-2-cis,cis-5,8-tetradecatrienoyl coenzyme a <-> (3e,5z,8z)-tetradecatrienoyl coenzyme a | mitochondrion | - | Eci1 or Eci2 or Ehhadh | -
RE3000M | (3e,5z,8z)-tetradecatrienoyl coenzyme a <-> trans-2-cis,cis-4,8-tetradecatrienoyl coenzyme a | mitochondrion | - | Ech1 | -
RE3001M: 2,4-Dienoyl Coenzyme A Reductase (NADPH) | H+ + NADPH + trans-2-cis,cis-4,8-tetradecatrienoyl coenzyme a <-> NADP+ + trans-3-cis-8-tetradecadienoyl coenzyme a | mitochondrion | - | Decr1 | -
RE3003M: Dodecenoyl Coenzyme A Isomerase | trans-2-cis-8-tetradecadienoyl coenzyme a <-> trans-3-cis-8-tetradecadienoyl coenzyme a | mitochondrion | - | Eci1 or Eci2 or Ehhadh | -
HMR_3456: Medium-Chain Acyl Coenzyme A Dehydrogenase | o2 + 4z,7z,10z-hexadecatrienoyl coenzyme a -> hydrogen peroxide + (2E,4Z,7Z,10Z)-hexadecatetraenoyl-CoA | mitochondrion | - | Acadvl or Acadl or Acadm or Acad9 | -
ACACT184n3m: acetyl-CoA C-acyltransferase (n-3,C18:4) | CoA + 3-oxo-(6Z,9Z,12Z,15Z)-ocatadecatetraenoyl-CoA -> acetyl-coa + (4Z,7Z,10Z,13Z)-hexadecatetraenoyl-CoA | mitochondrion | - | Acaa2 or Hadhb | -
FAOXC164C165m: acyl-CoA dehydrogenase (n-3,C16:4) | FAD + (4Z,7Z,10Z,13Z)-hexadecatetraenoyl-CoA -> FADH2 + (2Z,4Z,7Z,10Z,13Z)-hexadecapentenoyl-CoA | mitochondrion | - | Acadl or Acadvl or Acad9 | -
FAOXC165C164m: 2,4 Dienoyl-CoA reductase (n-3,C16:4) | H+ + NADPH + (2Z,4Z,7Z,10Z,13Z)-hexadecapentenoyl-CoA <-> NADP+ + (3Z,7Z,10Z,13Z)-hexadecatetraenoyl-CoA | mitochondrion | - | Decr1 | -
DDCI164n3m: Dodecenoyl-CoA isomerase (n-3,C16:4) | 2,7,10,13-hexadecatetraenoyl coenzyme a <-> (3Z,7Z,10Z,13Z)-hexadecatetraenoyl-CoA | mitochondrion | - | Eci2 or Eci1 | -
ACOAD141n7m: acyl-CoA dehydrogenase (n-7,C14:1) | FAD + cis-7-tetradecenoyl-CoA <-> FADH2 + trans,cis-myristo-2,7-dienoyl coenzyme a | mitochondrion | - | Acadm or Acadl or Acadvl or Acad9 | -
3HAD141n7m: 3-hydroxyacyl-CoA dehydratase (n-7,C14:1) | h2o + trans,cis-myristo-2,7-dienoyl coenzyme a <-> (S)-3-hydroxy-(7Z)-tetradecenoyl-CoA | mitochondrion | - | Hadha | -
3HDH141n7m: 3-hydroxyacyl-CoA dehydrogenase (n-7,C14:1) | NAD+ + (S)-3-hydroxy-(7Z)-tetradecenoyl-CoA <-> H+ + NADH + 3-oxomyrist-7-enoyl coenzyme a | mitochondrion | - | Hsd17b10 or Hadha or Hadh | -
FAOXC141_7Em: Beta oxidation fatty acid | h2o + CoA + NAD+ + FAD + cis-7-tetradecenoyl-CoA -> acetyl-coa + H+ + NADH + FADH2 + (5e)c12:1 fatty acyl-coa, derived from c18:1 | mitochondrion | - | Acadl and Hadha and Hadhb | -
FAOXC121_5Em: Beta oxidation fatty acid | h2o + CoA + NAD+ + FAD + (5e)c12:1 fatty acyl-coa, derived from c18:1 -> acetyl-coa + H+ + NADH + FADH2 + trans-3-decenoyl-CoA | mitochondrion | - | (Acadm or Acadl or Acadvl) and Hadha and Hadhb | -
ACOAD121n5m: acyl-CoA dehydrogenase (n-5,C12:1) | FADH2 + (5z)-dodecenoyl-coa <-> FAD + trans,cis-dodeca-2,5-dienoyl coenzyme a | mitochondrion | - | Acadl or Acadvl or Acad9 | -
RE2915M | FADH2 + trans,cis-dodeca-2,5-dienoyl coenzyme a <-> FAD + (5z)-dodecenoyl-coa | mitochondrion | - | Acadm or Acadl or Acadsb or Acad11 | -
HMR_3272: Dodecenoyl Coenzyme A Isomerase | trans-dodec-2-enoyl-coa <-> (5z)-dodecenoyl-coa | mitochondrion | - | Ech1 or Eci1 or Eci2 | -
ACOAD81n3m: acyl-CoA dehydrogenase (n-3,C8:1) | FAD + 5-octenoyl coenzyme a -> FADH2 + (2e,5z)-octadienoyl-coa | mitochondrion | - | Acads or Acadm or Acadsb or Acadl | -
3HAD81n3m: 3-hydroxyacyl-CoA dehydratase (n-3,C8:1) | h2o + (2e,5z)-octadienoyl-coa <-> 3(S)-hydroxy-(5Z)-Octenoyl-CoA | mitochondrion | - | Hadha | -
3HDH81n3m: 3-hydroxyacyl-CoA dehydrogenase (n-3,C8:1) | NAD+ + 3(S)-hydroxy-(5Z)-Octenoyl-CoA -> H+ + NADH + 3-oxo-(5Z)-Octenoyl-CoA | mitochondrion | - | Hadha | -
ACACT81n3m: acetyl-CoA C-acyltransferase (n-3,C8:1) | CoA + 3-oxo-(5Z)-Octenoyl-CoA -> acetyl-coa + 3-hexenoyl coenzyme a | mitochondrion | - | Acaa2 or Hadhb | -
3HAD102n3p: 3-hydroxyacyl-CoA dehydratase (n-3,C10:2) | h2o + 2-trans-7-cis-decadienoyl-coa <-> (S)-3-hydroxy-(7Z)-decanoyl-CoA | peroxisome | - | Hsd17b4 or Ehhadh | -
3HDH102n3p: 3-hydroxyacyl-CoA dehydrogenase (n-3,C10:2) | NAD+ + (S)-3-hydroxy-(7Z)-decanoyl-CoA -> H+ + NADH + (S)-3-oxo-(7Z)-decanoyl-CoA | peroxisome | - | Hsd17b4 or Ehhadh | -
ACACT102n3p: acetyl-CoA C-acyltransferase (n-3,C10:2) | CoA + (S)-3-oxo-(7Z)-decanoyl-CoA -> acetyl-coa + 5-octenoyl coenzyme a | peroxisome | - | LOC100754813 or LOC100753943 | -
CSNATp: carnitine O-acetyltransferase, reverse direction, peroxisomal | acetyl-coa + l-carnitine <-> CoA + o acetylcarnitine c9h17no4 | peroxisome | 2.3.1.7 | Crat | -
RE2916X: Acetyl Coenzyme A C-Acyltransferase | CoA + 3-ketopalmitoleoyl-CoA <-> acetyl-coa + cis-7-tetradecenoyl-CoA | peroxisome | - | LOC100754813 or Scp2 | -
RE2917X: Acetyl Coenzyme A C-Acyltransferase | CoA + 3-oxomyrist-7-enoyl coenzyme a <-> acetyl-coa + (5z)-dodecenoyl-coa | peroxisome | - | LOC100754813 or Scp2 | -
RE3158X: Acetyl Coenzyme A C-Acyltransferase | 2 H+ + CoA + (6Z,9Z,12Z,15Z,18Z)-3-oxotetracosapentaenoyl-CoA(4-) <-> acetyl-coa + adrenyl coenzyme a | peroxisome | - | LOC100754813 or Scp2 | -
DESAT22_1p: fatty acyl-CoA desaturase (n-C22:4CoA -> n-C22:5CoA) | o2 + H+ + NADH + adrenyl coenzyme a -> 2 h2o + NAD+ + docosa-4,7,10,13,16-pentaenoyl coenzyme a | peroxisome | - | Fads2 or Fads3 | -
ACOAD225n3p: acyl-CoA oxidase (n-3,C22:5) | o2 + docosa-4,7,10,13,16-pentaenoyl coenzyme a -> hydrogen peroxide + (2Z,4Z,7Z,10Z,13Z,16Z)-docosahexaenoyl-CoA | peroxisome | - | Acox1 | -
DECR226n3p: 2,4 Dienoyl-CoA reductase (n-3,C22:5) | H+ + NADPH + (2Z,4Z,7Z,10Z,13Z,16Z)-docosahexaenoyl-CoA <-> NADP+ + (3Z,7Z,10Z,13Z,16Z)-docosapentaenoyl-CoA | peroxisome | - | Decr2 or Pecr | -
DDCI225n3p: Dodecenoyl-CoA isomerase (n-3,C22:5) | 2e,7z,10z,13z,16z-docosapentaenoyl-coa <-> (3Z,7Z,10Z,13Z,16Z)-docosapentaenoyl-CoA | peroxisome | - | Eci2 or Ehhadh | -
FAOXC2252053x: Beta Oxidation of Long Chain Fatty Acid | h2o + o2 + CoA + NAD+ + docosa-4,7,10,13,16-pentaenoyl coenzyme a -> hydrogen peroxide + H+ + acetyl-coa + NADH + timnodonyl coenzyme a | peroxisome | - | Acox1 and (Hsd17b4 or Ehhadh) and (Scp2 or LOC100753943 or LOC100754813) and Decr2 | -
ACOAD205n3p: acyl-CoA oxidase (n-3,C20:5) | o2 + timnodonyl coenzyme a -> hydrogen peroxide + (2Z,5Z,8Z,11Z,14Z,17Z)-eicosahexaenoyl-CoA | peroxisome | - | Acox1 | -
3HAD205n3p: 3-hydroxyacyl-CoA dehydratase (n-3,C20:5) | h2o + (2Z,5Z,8Z,11Z,14Z,17Z)-eicosahexaenoyl-CoA <-> (S)-3-hyroxy-(5Z,8Z,11Z,14Z,17Z)-eicosapentaenoyl-CoA | peroxisome | - | Hsd17b4 or Ehhadh | -
3HDH205n3p: 3-hydroxyacyl-CoA dehydrogenase (n-3,C20:5) | NAD+ + (S)-3-hyroxy-(5Z,8Z,11Z,14Z,17Z)-eicosapentaenoyl-CoA -> H+ + NADH + 3-oxo-(5Z,8Z,11Z,14Z,17Z)-eicosapentaenoyl-CoA | peroxisome | - | Hsd17b4 or Ehhadh | -
ACACT205n3p: acetyl-CoA C-acyltransferase (n-3,C20:5) | CoA + 3-oxo-(5Z,8Z,11Z,14Z,17Z)-eicosapentaenoyl-CoA -> acetyl-coa + (3z,6z,9z,12z,15z)-octadecapentaenoyl-coa (c18:5 fatty acyl-coa, derived from c20:5) | peroxisome | - | LOC100754813 or LOC100753943 | -
DDCI185n3p: Dodecenoyl-CoA isomerase (n-3,C18:5) | (2Z,6Z,9Z,12Z,15Z)-octadecapentenoyl-CoA <-> (3z,6z,9z,12z,15z)-octadecapentaenoyl-coa (c18:5 fatty acyl-coa, derived from c20:5) | peroxisome | - | Eci2 or Ehhadh | -
FAOXC185_3Z_6Z_9Z_12Z_15Zx: Beta oxidation of fatty acid | h2o + CoA + NAD+ + (3z,6z,9z,12z,15z)-octadecapentaenoyl-coa (c18:5 fatty acyl-coa, derived from c20:5) -> H+ + acetyl-coa + NADH + (4Z,7Z,10Z,13Z)-hexadecatetraenoyl-CoA | peroxisome | - | Hsd17b4 or (Ehhadh and Scp2) or LOC100753943 or LOC100754813 | -
FAOXC164C165x: acyl-CoA oxidase (n-3,C16:4) | o2 + (4Z,7Z,10Z,13Z)-hexadecatetraenoyl-CoA -> hydrogen peroxide + (2Z,4Z,7Z,10Z,13Z)-hexadecapentenoyl-CoA | peroxisome | - | Acox1 | -
FAOXC165C164x: 2,4 Dienoyl-CoA reductase (n-3,C16:4) | H+ + NADPH + (2Z,4Z,7Z,10Z,13Z)-hexadecapentenoyl-CoA <-> NADP+ + (3Z,7Z,10Z,13Z)-hexadecatetraenoyl-CoA | peroxisome | - | Decr2 or Pecr | -
DDCI164n3p: Dodecenoyl-CoA isomerase (n-3,C16:4) | (3Z,7Z,10Z,13Z)-hexadecatetraenoyl-CoA <-> (2Z,7Z,10Z,13Z)-hexadecatetraenoyl-CoA | peroxisome | - | Eci2 or Ehhadh | -
3HAD163n3p: 3-hydroxyacyl-CoA dehydratase (n-3,C16:3) | h2o + (2Z,7Z,10Z,13Z)-hexadecatetraenoyl-CoA <-> (S)-3-hydroxy-(7Z,10Z,13Z)-hexadecatrienoyl-CoA | peroxisome | - | Hsd17b4 or Ehhadh | -
3HDH163n3p: 3-hydroxyacyl-CoA dehydrogenase (n-3,C16:3) | NAD+ + (S)-3-hydroxy-(7Z,10Z,13Z)-hexadecatrienoyl-CoA -> H+ + NADH + 3-oxo-(7Z,10Z,13Z)-hexadecatrienoyl-CoA | peroxisome | - | Hsd17b4 or Ehhadh | -
ACACT163n3p: acetyl-CoA C-acyltransferase (n-3,C16:3) | CoA + 3-oxo-(7Z,10Z,13Z)-hexadecatrienoyl-CoA -> acetyl-coa + cis,cis,cis-5,8,11-tetradecatrienoyl-coa | peroxisome | - | LOC100754813 or LOC100753943 | -
ACOAD143n3p: acyl-CoA oxidase (n-3,C14:3) | o2 + cis,cis,cis-5,8,11-tetradecatrienoyl-coa -> hydrogen peroxide + (2Z,5Z,8Z,11Z)-tetradecatetraenoyl-CoA | peroxisome | - | Acox1 | -
3HAD143n3p: 3-hydroxyacyl-CoA dehydratase (n-3,C14:3) | h2o + (2Z,5Z,8Z,11Z)-tetradecatetraenoyl-CoA <-> (S)-3-hydroxy-(5Z,8Z,11Z)-tetradecatrienoyl-CoA | peroxisome | - | Hsd17b4 or Ehhadh | -
3HDH143n3p: 3-hydroxyacyl-CoA dehydrogenase (n-3,C14:3) | NAD+ + (S)-3-hydroxy-(5Z,8Z,11Z)-tetradecatrienoyl-CoA -> H+ + NADH + 3-oxo-(5Z,8Z,11Z)-tetradecatrienoyl-CoA | peroxisome | - | Hsd17b4 or Ehhadh | -
ACACT143n3p: acetyl-CoA C-acyltransferase (n-3,C14:3) | CoA + 3-oxo-(5Z,8Z,11Z)-tetradecatrienoyl-CoA -> acetyl-coa + cis,cis,cis-3,6,9-dodecatrienoyl-coa | peroxisome | - | LOC100754813 or LOC100753943 | -
DDCI123n3p: Dodecenoyl-CoA isomerase (n-3,C12:3) | cis,cis,cis-3,6,9-dodecatrienoyl-coa <-> (2e,6z,9z)-dodecatrienoyl-coa | peroxisome | - | Eci2 or Ehhadh | -
3HAD123n3p: 3-hydroxyacyl-CoA dehydratase (n-3,C12:3) | h2o + (2e,6z,9z)-dodecatrienoyl-coa <-> (S)-3-hydroxy-(6Z,9Z)-dodecadienoyl-CoA | peroxisome | - | Hsd17b4 or Ehhadh | -
3HDH123n3p: 3-hydroxyacyl-CoA dehydrogenase (n-3,C12:3) | NAD+ + (S)-3-hydroxy-(6Z,9Z)-dodecadienoyl-CoA -> H+ + NADH + (S)-3-hydroxy-(6Z,9Z)-dodecadienoyl-CoA | peroxisome | - | Hsd17b4 or Ehhadh | -
ACACT123n3p: acetyl-CoA C-acyltransferase (n-3,C12:3) | CoA + (S)-3-hydroxy-(6Z,9Z)-dodecadienoyl-CoA -> acetyl-coa + (4z,7z)-decadienoyl-coa | peroxisome | - | LOC100754813 or LOC100753943 | -
FAOXC102C103x: acyl-CoA oxidase (n-3,C10:2) | o2 + (4z,7z)-decadienoyl-coa -> hydrogen peroxide + 2-trans-4-cis-7-cis-decatrienoyl-coa | peroxisome | - | Acox1 | -
FAOXC103C102x: 2,4 Dienoyl-CoA reductase (n-3,C10:2) | H+ + NADPH + 2-trans-4-cis-7-cis-decatrienoyl-coa <-> NADP+ + (3z,7z)-decadienoyl-coa | peroxisome | - | Decr2 or Pecr | -
DDCI102n3p: Dodecenoyl-CoA isomerase (n-3,C10:2) | 2-trans-7-cis-decadienoyl-coa <-> (3z,7z)-decadienoyl-coa | peroxisome | - | Eci2 or Ehhadh | -
FAOXC123C102x: Fatty Acid Beta Oxidation (C12:3->C10:2), Peroxisomal | h2o + CoA + NAD+ + (2e,6z,9z)-dodecatrienoyl-coa -> H+ + acetyl-coa + NADH + (4z,7z)-decadienoyl-coa | peroxisome | - | (Hsd17b4 or Ehhadh) and (Scp2 or LOC100753943 or LOC100754813) | -
FAOXC123_3Z_6Z_9Zx: Beta oxidation of fatty acid | h2o + CoA + NAD+ + cis,cis,cis-3,6,9-dodecatrienoyl-coa -> H+ + acetyl-coa + NADH + (4z,7z)-decadienoyl-coa | peroxisome | - | Hsd17b4 or (Ehhadh and Scp2) or LOC100753943 or LOC100754813 | -
FAOXC2051843x: Beta Oxidation of Long Chain Fatty Acid | h2o + CoA + NAD+ + timnodonyl coenzyme a -> H+ + acetyl-coa + NADH + stearidonyl coenzyme a | peroxisome | - | (Hsd17b4 or Ehhadh) and (Scp2 or LOC100753943 or LOC100754813) | -
ACOATE184p: peroxisomal acyl-CoA thioesterase (C18:4) | h2o + stearidonyl coenzyme a -> H+ + CoA + stearidonic acid c18:4, n-3 | peroxisome | - | Them5 or LOC100773433 | -
FACOAL184x: fatty-acid--CoA ligase (n-C18:4) | CoA + atp c10h12n5o13p3 + stearidonic acid c18:4, n-3 -> diphosphate + amp c10h12n5o7p + stearidonyl coenzyme a | peroxisome | - | Acsl1 or Acsl3 or Acsl4 or Acsl5 or Acsl6 or Acsbg1 or Acsbg2 or LOC100773414 | -
PTE5x: peroxisomal acyl-CoA thioesterase (C22:4) | h2o + adrenyl coenzyme a -> H+ + CoA + adrenic acid; 7z,10z,13z,16z-docosatetraenoic acid | peroxisome | 3.1.2.- | LOC100761464 or LOC100773433 or Acot11 or Acot13 or Acot9 or Yod1 or Acot6 or LOC100774836 | -
FACOAL224x: fatty-acid--CoA ligase (n-C22:4) | CoA + atp c10h12n5o13p3 + adrenic acid; 7z,10z,13z,16z-docosatetraenoic acid -> diphosphate + adrenyl coenzyme a + amp c10h12n5o7p | peroxisome | - | Acsl1 or Acsl3 or Slc27a2 or Slc27a2 or Acsl4 or Acsl6 or LOC100772169 or Acsbg2 or Acsl5 or LOC100773414 | -
HMR_3375: Dodecenoyl Coenzyme A Isomerase | trans-dodec-2-enoyl-coa <-> (5z)-dodecenoyl-coa | peroxisome | - | Ehhadh or Eci1 or Eci2 | -
RE2914X | FAD + cis-7-tetradecenoyl-CoA <-> FADH2 + trans,cis-myristo-2,7-dienoyl coenzyme a | peroxisome | - | Acox1 or Acox3 | -
RE2920X: Enoyl Coenzyme A Hydratase | h2o + trans,cis-myristo-2,7-dienoyl coenzyme a <-> (S)-3-hydroxy-(7Z)-tetradecenoyl-CoA | peroxisome | - | Ehhadh | -
RE2909X: 3-Hydroxyacyl Coenzyme A Dehydrogenase | NAD+ + (S)-3-hydroxy-(7Z)-tetradecenoyl-CoA <-> H+ + NADH + 3-oxomyrist-7-enoyl coenzyme a | peroxisome | - | Hsd17b4 or Ehhadh | -
ACOAD81n3p: acyl-CoA oxidase (n-3,C8:1) | o2 + 5-octenoyl coenzyme a -> hydrogen peroxide + (2e,5z)-octadienoyl-coa | peroxisome | - | Acox1 | -
3HAD81n3p: 3-hydroxyacyl-CoA dehydratase (n-3,C8:1) | h2o + (2e,5z)-octadienoyl-coa <-> 3(S)-hydroxy-(5Z)-Octenoyl-CoA | peroxisome | - | Hsd17b4 or Ehhadh | -
3HDH81n3p: 3-hydroxyacyl-CoA dehydrogenase (n-3,C8:1) | NAD+ + 3(S)-hydroxy-(5Z)-Octenoyl-CoA -> H+ + NADH + 3-oxo-(5Z)-Octenoyl-CoA | peroxisome | - | Hsd17b4 or Ehhadh | -
ACACT81n3p: acetyl-CoA C-acyltransferase (n-3,C8:1) | CoA + 3-oxo-(5Z)-Octenoyl-CoA -> acetyl-coa + 3-hexenoyl coenzyme a | peroxisome | - | LOC100754813 or LOC100753943 | -
DDCI81n3p: Dodecenoyl-CoA isomerase (n-3,C8:1) | trans-hex-2-enoyl-coa <-> 3-hexenoyl coenzyme a | peroxisome | - | Eci2 or Ehhadh | -
C81_5ZCPTx: Beta oxidation of fatty acid | l-carnitine + 5-octenoyl coenzyme a -> CoA + c8:1fatty acyl-carnitine, derived from c18:3 | peroxisome | - | Crat or Crot | -
C81CRNtx: Beta oxidation of fatty acid | c8:1fatty acyl-carnitine, derived from c18:3 [peroxisome] -> c8:1fatty acyl-carnitine, derived from c18:3 [cytosol] | several | - | - | -
C81CRNtm: Beta oxidation of fatty acid | c8:1fatty acyl-carnitine, derived from c18:3 [cytosol] -> c8:1fatty acyl-carnitine, derived from c18:3 [mitochondrion] | several | - | Slc25a20 | -
C81_5ZCPT2m: C8:1 (from C18:3) transport into the mitochondria | CoA + c8:1fatty acyl-carnitine, derived from c18:3 -> l-carnitine + 5-octenoyl coenzyme a | mitochondrion | - | Cpt2 | -
TTDCPT2: Carnitine O-Acetyltransferase | CoA + tetradecanoylcarnitine <-> l-carnitine + tetradecanoyl-coa (n-c14:0coa) | mitochondrion | - | Crat or Cpt2 | -
r0446: Palmitoyl Coenzyme A:L-Carnitine O-Palmitoyltransferase | 2 H+ + l-carnitine + hexadec-2-enoyl-CoA <-> CoA + L-Palmitoylcarnitine | mitochondrion | - | Cpt1a or Cpt2 | -
C160CPT2: Palmitoyl-CoA:L-carnitine O-palmitoyltransferase Fatty acid metabolism EC:2.3.1.21 | CoA + L-Palmitoylcarnitine -> l-carnitine + palmitoyl-coa (n-c16:0coa) | mitochondrion | 2.3.1.21 | Cpt1a and Cpt2 | -
FAOXC16C16OHm: Fatty Acid Beta Oxidation (C16->C16Oh), Mitochondrial | h2o + FAD + palmitoyl-coa (n-c16:0coa) -> FADH2 + 3-hydroxyhexadecanoylcoa | mitochondrion | - | Acadvl and Hadha | -
r0714: (S)-3-Hydroxyhexadecanoyl-CoA:NAD+ oxidoreductase Fatty acid elongation in mitochondria / Fatty acid metabolism EC:1.1.1.211 EC:1.1.1.35 | NAD+ + 3-hydroxyhexadecanoylcoa -> H+ + NADH + 3-oxohexadecanoyl-coa | mitochondrion | - | Hadha or Ehhadh or Hadh | -
r0653: myristoyl-CoA:acetylCoA C-myristoyltransferase Fatty acid elongation in mitochondria / Fatty acid metabolism EC:2.3.1.16 | CoA + 3-oxohexadecanoyl-coa -> acetyl-coa + tetradecanoyl-coa (n-c14:0coa) | mitochondrion | - | Hadhb or Scp2 | -
ACOAD140m: acyl-CoA dehydrogenase (n-C14:0) | FAD + tetradecanoyl-coa (n-c14:0coa) -> FADH2 + (2e)-tetradecenoyl coenzyme a | mitochondrion | - | Acadm or Acadl or Acadvl or Acad9 | -
3HAD140m: 3-hydroxyacyl-CoA dehydratase (n-C14:0) | h2o + (2e)-tetradecenoyl coenzyme a <-> (s)-3-hydroxytetradecanoyl-coa | mitochondrion | - | Hadha or Echs1 or Ehhadh | -
r0718: 3-hydroxyacyl-CoA dehydrogenase (n-C14:0) | NAD+ + (s)-3-hydroxytetradecanoyl-coa -> H+ + NADH + 3-oxotetradecanoyl-coa | mitochondrion | - | Hadha or Ehhadh or Hadh or Hsd17b10 or Hadhb | -
r0639: acetyl-CoA C-acyltransferase (n-C14:0) | CoA + 3-oxotetradecanoyl-coa -> acetyl-coa + dodecanoyl-coa (n-c12:0coa) | mitochondrion | - | Acaa2 or Hadhb or Scp2 | -
HMR_3135: acyl-CoA dehydrogenase (n-C12:0) | FAD + dodecanoyl-coa (n-c12:0coa) -> FADH2 + trans-dodec-2-enoyl-coa | mitochondrion | - | Acadm or Acadl or Acadvl | -
3HAD120m: 3-hydroxyacyl-CoA dehydratase (n-C12:0) | h2o + trans-dodec-2-enoyl-coa <-> (s)-3-hydroxydodecanoyl-coa | mitochondrion | - | Hadha | -
r0722: 3-hydroxyacyl-CoA dehydrogenase (n-C12:0) | NAD+ + (s)-3-hydroxydodecanoyl-coa -> H+ + NADH + 3-oxododecanoyl-coa | mitochondrion | - | Hadha or Ehhadh or Hadh or Hsd17b10 or Hadhb | -
ACACT120m: acetyl-CoA C-acyltransferase (n-C12:0) | CoA + 3-oxododecanoyl-coa -> acetyl-coa + decanoyl-coa (n-c10:0coa) | mitochondrion | - | Acaa2 or Hadhb | -
ACOATE100m: mitochondrial acyl-CoA thioesterase (C10:0) | h2o + decanoyl-coa (n-c10:0coa) -> CoA + H+ + decanoate (n-c10:0) | mitochondrion | - | Acot7 or Them4 or Acot13 | -
FACOAL100im: fatty-acid--CoA ligase (n-C10:0), mitochondrial | CoA + atp c10h12n5o13p3 + decanoate (n-c10:0) -> amp c10h12n5o7p + diphosphate + decanoyl-coa (n-c10:0coa) | mitochondrion | - | LOC100767739 or LOC100755056 or Acsm3 or LOC100767354 or LOC100755162 | -
HMR_3142: acyl-CoA dehydrogenase (n-C10:0) | FAD + decanoyl-coa (n-c10:0coa) -> FADH2 + trans-dec-2-enoyl-coa | mitochondrion | - | Acadm or Acadl or Acadvl | -
DCIm: dodecenoyl-Coenzyme A delta isomerase | trans-dodec-2-enoyl-coa <-> 3Z-dodecenoyl-CoA | mitochondrion | - | Eci1 or LOC100773350 or Eci2 | -
FAOXC121_3Zm: Beta oxidation fatty acid | h2o + CoA + NAD+ + 3Z-dodecenoyl-CoA -> acetyl-coa + H+ + NADH + decanoyl-coa (n-c10:0coa) | mitochondrion | - | (Eci1 or LOC100773350 or Eci2) and Hadha and Hadhb | -
FAOXC140120m: Beta oxidation of long chain fatty acid | h2o + CoA + NAD+ + FAD + tetradecanoyl-coa (n-c14:0coa) -> acetyl-coa + H+ + NADH + FADH2 + dodecanoyl-coa (n-c12:0coa) | mitochondrion | - | Acadl and (Echs1 or Hadh or Hadha) and (Acaa2 or Hadhb) | -
HMR_3121: Palmitoyl Coenzyme A:Oxygen 2-Oxidoreductase | FAD + palmitoyl-coa (n-c16:0coa) -> FADH2 + trans-hexadec-2-enoyl-coa | mitochondrion | - | Acadm or Acadl or Acadvl or Acad9 | -
3HAD160m: 3-hydroxyacyl-CoA dehydratase (n-C16:0) | h2o + trans-hexadec-2-enoyl-coa <-> (s)-3-hydroxyhexadecanoyl-coa | mitochondrion | - | Hadha | -
3HDH160m: 3-hydroxyacyl-CoA dehydrogenase (n-C16:0) | NAD+ + (s)-3-hydroxyhexadecanoyl-coa -> H+ + NADH + 3-oxohexadecanoyl-coa | mitochondrion | - | Hsd17b10 or Hadha or Hadh | -
3HAD184n3p: 3-hydroxyacyl-CoA dehydratase (n-3,C18:4) | h2o + (2Z,6Z,9Z,12Z,15Z)-octadecapentenoyl-CoA <-> (S)-3-hydroxy-(6Z,9Z,12Z,15Z)-ocatadecatetraenoyl-CoA | peroxisome | - | Hsd17b4 or Ehhadh | -
3HAD183n6p: 3-hydroxyacyl-CoA dehydratase (n-6,C18:3) | h2o + (2Z,6Z,9Z,12Z)-octadecatetraenoyl-CoA <-> (S)-3-hydroxy-(6Z,9Z,12Z,15Z)-ocatadecatetraenoyl-CoA | peroxisome | - | Hsd17b4 or Ehhadh | -
RE2991X: 3-hydroxyacyl-CoA dehydrogenase (n-6,C18:3) | NAD+ + (S)-3-hydroxy-(6Z,9Z,12Z,15Z)-ocatadecatetraenoyl-CoA -> H+ + NADH + 3-oxo-(6Z,9Z,12Z,15Z)-ocatadecatetraenoyl-CoA | peroxisome | - | Hsd17b4 or Ehhadh | -
RE2989X: acetyl-CoA C-acyltransferase (n-6,C18:3) | CoA + 3-oxo-(6Z,9Z,12Z,15Z)-ocatadecatetraenoyl-CoA -> acetyl-coa + 4z,7z,10z-hexadecatrienoyl coenzyme a | peroxisome | - | LOC100754813 or LOC100753943 or Scp2 | -
ACOAD163n6p: acyl-CoA oxidase (n-6,C16:3) | o2 + 4z,7z,10z-hexadecatrienoyl coenzyme a -> hydrogen peroxide + (2Z,4Z,7Z,10Z)-hexadecatetraenoyl-CoA | peroxisome | - | Acox1 | -
DECR163n6p: 2,4 Dienoyl-CoA reductase (n-6,C16:3) | H+ + NADPH + (2Z,4Z,7Z,10Z)-hexadecatetraenoyl-CoA <-> NADP+ + 3z,7z,10z-hexadecatrienoyl coenzyme a | peroxisome | - | Decr2 or Pecr | -
DDCI163n6p: Dodecenoyl-CoA isomerase (n-6,C16:3) | trans,cis,cis-2,7,10-hexadecatrienoyl-coa <-> 3z,7z,10z-hexadecatrienoyl coenzyme a | peroxisome | - | Eci2 or Ehhadh | -
FAOXC164C163x: Fatty Acid Beta Oxidation (C16:4->C16:3), Peroxisomal | H+ + NADPH + (2Z,4Z,7Z,10Z)-hexadecatetraenoyl-CoA -> NADP+ + 3,7,10-hexadecatrienoyl coenzyme a | peroxisome | - | Decr2 | -
FAOXC163x: Isomerization (C16:3), Peroxisomal | 3,7,10-hexadecatrienoyl coenzyme a -> 2,7,10-hexadecatrienoyl coenzyme a | peroxisome | - | Ehhadh or Eci2 | -
FAOXC163C142x: Fatty Acid Beta Oxidation (C16:3->C14:2), Peroxisomal | h2o + CoA + NAD+ + 2,7,10-hexadecatrienoyl coenzyme a -> H+ + acetyl-coa + NADH + cis,cis-myristo-5,8-dienoyl coenzyme a | peroxisome | - | Ehhadh and Hsd17b4 and LOC100754813 | -
ACOAD142n6p: acyl-CoA oxidase (n-6,C14:2) | o2 + cis,cis-myristo-5,8-dienoyl coenzyme a -> hydrogen peroxide + trans-2-cis,cis-5,8-tetradecatrienoyl coenzyme a | peroxisome | - | Acox1 | -
RE1521X: 3-hydroxyacyl-CoA dehydratase (n-6,C14:2) | h2o + trans-2-cis,cis-5,8-tetradecatrienoyl coenzyme a <-> 3(s)-hydroxy-5z,8z-tetradecadienoyl coenzyme a | peroxisome | - | Hsd17b4 or Ehhadh | -
RE1526X: 3-hydroxyacyl-CoA dehydrogenase (n-6,C14:2) | NAD+ + 3(s)-hydroxy-5z,8z-tetradecadienoyl coenzyme a -> H+ + NADH + 3-oxo-cis,cis-5,8-tetradecadienoyl-coa | peroxisome | - | Hsd17b4 or Ehhadh | -
RE1533X: acetyl-CoA C-acyltransferase (n-6,C14:2) | CoA + 3-oxo-cis,cis-5,8-tetradecadienoyl-coa -> acetyl-coa + cis,cis-3,6-dodecadienoyl coenzyme a | peroxisome | - | LOC100754813 or LOC100753943 | -
DDCI142n6p: Dodecenoyl-CoA isomerase (n-6,C14:2) | (2-trans,6-cis)-dodeca-2,6-dienoyl-CoA <-> cis,cis-3,6-dodecadienoyl coenzyme a | peroxisome | - | Eci2 or Ehhadh | -
FAOXC122x: Isomerization (C12:2), Peroxisomal | cis,cis-3,6-dodecadienoyl coenzyme a -> 2,6-dodecadienoyl coenzyme a | peroxisome | - | Ehhadh or Eci2 | -
FOAXC122C101x: Fatty Acid Beta Oxidation (C12:2->C10:1), Peroxisomal | h2o + CoA + NAD+ + 2,6-dodecadienoyl coenzyme a -> H+ + acetyl-coa + NADH + 4-cis-decenoyl-coa (c10:1 fatty acyl-coa, derived from c18:2) | peroxisome | - | Ehhadh and Hsd17b4 and LOC100754813 | -
FAOXC101C102x: acyl-CoA oxidase (n-6,C10:1) | o2 + 4-cis-decenoyl-coa (c10:1 fatty acyl-coa, derived from c18:2) -> hydrogen peroxide + 2-trans-4-cis-decadienoyl-coa | peroxisome | - | Acox1 | -
FAOXC102C101x: 2,4 Dienoyl-CoA reductase (n-6,C10:1) | H+ + NADPH + 2-trans-4-cis-decadienoyl-coa <-> NADP+ + trans-3-decenoyl-CoA | peroxisome | - | Decr2 or Pecr | -
DDCI101n6p: Dodecenoyl-CoA isomerase (n-6,C10:1) | trans-dec-2-enoyl-coa <-> trans-3-decenoyl-CoA | peroxisome | - | Eci2 or Ehhadh | -
HMR_3316: Dodecenoyl Coenzyme A Isomerase | o2 + 2 H+ + cis,cis-3,6-dodecadienoyl coenzyme a -> hydrogen peroxide + (2-trans,6-cis)-dodeca-2,6-dienoyl-CoA | peroxisome | - | Ehhadh or Eci1 or Eci2 | -
RE1520X: 3-hydroxyacyl-CoA dehydratase (n-6,C12:2) | h2o + (2-trans,6-cis)-dodeca-2,6-dienoyl-CoA <-> (3s)-3-hydroxydodec-cis-6-enoyl-coa | peroxisome | - | Hsd17b4 or Ehhadh | -
RE1527X: 3-hydroxyacyl-CoA dehydrogenase (n-6,C12:1) | NAD+ + (3s)-3-hydroxydodec-cis-6-enoyl-coa -> H+ + NADH + 3-oxolaur-6-cis-enoyl-coa | peroxisome | - | Hsd17b4 or Ehhadh | -
RE1534X: acetyl-CoA C-acyltransferase (n-6,C12:1) | CoA + 3-oxolaur-6-cis-enoyl-coa -> acetyl-coa + 4-cis-decenoyl-coa (c10:1 fatty acyl-coa, derived from c18:2) | peroxisome | - | LOC100754813 or LOC100753943 | -
3HAD224n6p: 3-hydroxyacyl-CoA dehydratase (n-6,C22:4) | h2o + 2e,7z,10z,13z,16z-docosapentaenoyl-coa <-> 3(s)-hydroxy-cis-15-tetracosaenoyl-coa | peroxisome | - | Hsd17b4 or Ehhadh | -
HMR_3332: 3-hydroxyacyl-CoA dehydrogenase (n-6,C22:4) | NAD+ + 3(s)-hydroxy-cis-15-tetracosaenoyl-coa -> H+ + NADH + 3-oxo-cis-15-tetracosaenoyl-coa | peroxisome | - | Hsd17b4 or Ehhadh | -
ACACT224n6p: acetyl-CoA C-acyltransferase (n-6,C22:4) | CoA + 3-oxo-cis-15-tetracosaenoyl-coa -> acetyl-coa + c20:4-coa | peroxisome | - | LOC100754813 or LOC100753943 | -
ACOAD204n6p: acyl-CoA oxidase (n-6,C20:4) | o2 + c20:4-coa -> hydrogen peroxide + 2-trans-cis,cis,cis,cis-4,8,11,14-eicosapentaenoyl-coa | peroxisome | - | Acox1 | -
3HAD204n6p: 3-hydroxyacyl-CoA dehydratase (n-6,C20:4) | h2o + 2-trans-cis,cis,cis,cis-4,8,11,14-eicosapentaenoyl-coa <-> (S)-3-hyroxy-(5Z,8Z,11Z,14Z)-eicosatetraenoyl-CoA | peroxisome | - | Hsd17b4 or Ehhadh | -
3HDH204n6p: 3-hydroxyacyl-CoA dehydrogenase (n-6,C20:4) | NAD+ + (S)-3-hyroxy-(5Z,8Z,11Z,14Z)-eicosatetraenoyl-CoA -> H+ + NADH + 3-oxo-(5Z,8Z,11Z,14Z)-eicosatetraenoyl-CoA | peroxisome | - | Hsd17b4 or Ehhadh | -
ACACT204n6p: acetyl-CoA C-acyltransferase (n-6,C20:4) | CoA + 3-oxo-(5Z,8Z,11Z,14Z)-eicosatetraenoyl-CoA -> acetyl-coa + (3Z,6Z,9Z,12Z)-octadecatetraenoyl-CoA | peroxisome | - | LOC100754813 or LOC100753943 | -
DDCI184n6p: Dodecenoyl-CoA isomerase (n-3,C18:4) | (3Z,6Z,9Z,12Z)-octadecatetraenoyl-CoA <-> (2Z,6Z,9Z,12Z)-octadecatetraenoyl-CoA | peroxisome | - | Eci2 or Ehhadh | -
ACOATE204p: peroxisomal acyl-CoA thioesterase (C20:4) | h2o + c20:4-coa -> H+ + CoA + arachidonic acid | peroxisome | - | Them5 or LOC100773433 | -
FACOAL204x: fatty-acid--CoA ligase (n-C20:4) | CoA + atp c10h12n5o13p3 + arachidonic acid -> diphosphate + amp c10h12n5o7p + c20:4-coa | peroxisome | - | Acsl1 or Acsl5 or Acsl6 | -
RE2985X: Acyl Coenzyme A Oxidase | o2 + c20:4-coa -> hydrogen peroxide + 2-trans-cis,cis,cis,cis-4,8,11,14-eicosapentaenoyl coenzyme a | peroxisome | - | Acox3 or Acox1 | -
RE2996X: 2,4-Dienoyl Coenzyme A Reductase (NADPH) | H+ + NADPH + 2-trans-cis,cis,cis,cis-4,8,11,14-eicosapentaenoyl coenzyme a <-> NADP+ + trans-3-cis-8,11,14-eicosatetraenoyl coenzyme a | peroxisome | - | Decr2 | -
RE3002X: Dodecenoyl Coenzyme A Isomerase | (2E,8Z,11Z,14Z)-icosatetraenoyl-CoA(4-) <-> trans-3-cis-8,11,14-eicosatetraenoyl coenzyme a | peroxisome | - | Eci2 or Ehhadh | -
3HDH260p: 3-hydroxyacyl-CoA dehydrogenase (n-C26:0) | NAD+ -> H+ + NADH | peroxisome | - | Hsd17b4 or Ehhadh | -